Ascorbate and aldarate metabolism in Bacteroides intestinalis (metagenomic species pangenome msp_0008)
Subsystem of Gut microbiome atlas model msp_0008, a genome-scale metabolic model of Bacteroides intestinalis (metagenomic species pangenome msp_0008). It holds 10 reactions.
The model file names no subsystems; reactions are grouped by the subsystem or pathway that their identifiers have in BiGG, VMH, KEGG or MetaCyc, so a group may be only a fragment of its pathway.

1. L-Gulono-1,4-lactone lactonohydrolase (rxn02100), EC 3.1.1.17, 3.1.1.25
   H2O + L-Gulonolactone => H+ + Gulonate  (cytosol)

2. D-Glucuronolactone:NAD+ oxidoreductase (rxn02122), EC 1.2.1.3
   2 H2O + NAD + Glucurone => NADH + 3 H+ + D-Glucarate  (cytosol)

3. D-Glucarate hydro-lyase (rxn01989), EC 4.2.1.40
   D-Glucarate => H2O + 5-Dehydro-4-deoxy-D-glucarate  (cytosol)

4. 5-Dehydro-4-deoxy-D-glucarate tartronate-semialdehyde-lyase (rxn01990), EC 4.1.2.20
   5-Dehydro-4-deoxy-D-glucarate <=> Pyruvate + Tartronate semialdehyde  (cytosol)

5. rxn02346, EC 4.1.2.20
   Pyruvate + Tartronate semialdehyde <=> 2-Dehydro-3-deoxy-D-glucarate  (cytosol)

6. D-glucarate hydro-lyase (rxn07845), EC 4.2.1.40
   D-Glucarate => H2O + 2-Dehydro-3-deoxy-D-glucarate  (cytosol)

7. L-Dehydroascorbate lactonohydrolase (rxn03275), EC 3.1.1.17
   H2O + Dehydroascorbate => H+ + 2,3-Dioxo-L-gulonate  (cytosol)

8. rxn07486, EC 2.7.1.69
   L-Ascorbate + H+ + Protein N-pros-phosphohistidine => Protein histidine + L-Ascorbate 6-phosphate  (cytosol)

9. rxn07489, EC 3.1.3.-
   H2O + L-Galactose 1-phosphate => Phosphate + H+ + L-Galactose  (cytosol)

10. rxn07490, EC 1.1.1.122
   NAD + L-Galactose <=> NADH + H+ + L-Galactono-1,4-lactone  (cytosol)